# DNA replication - Enterococcus faecalis 7L76
KEGG pathway ene03030
Organism: Enterococcus faecalis 7L76 (Prokaryotes > Bacteria > Bacilli > Enterococcus)
Genes are placed on KEGG's reference pathway by orthology. The organism may not use every step.
Class: Genetic Information Processing > Replication and repair

[Genes]
- ENT_19000: DNA polymerase III, epsilon subunit and related 3'-5' exonucleases [K02342; EC 2.7.7.7]
- ENT_30700: DNA polymerase III catalytic subunit, DnaE type [K02337; EC 2.7.7.7]
- ENT_19450: DNA polymerase III, subunits gamma and tau [K02343; EC 2.7.7.7]
- ENT_19270: DNA polymerase III, delta prime subunit [K02341; EC 2.7.7.7]
- ENT_16590: DNA polymerase III, delta subunit [K02340; EC 2.7.7.7]
- ENT_00570: DNA polymerase III, beta subunit [K02338; EC 2.7.7.7]
- ENT_00670: primary replicative DNA helicase [K02314; EC 5.6.2.3]
- ENT_09120: DNA primase [K02316; EC 2.7.7.101]
- ENT_00630: single-strand binding protein [K03111]
- ENT_04150: single-strand binding protein [K03111]
- ENT_20470: single-strand binding protein [K03111]
- ENT_11360: RNase HI [K03469; EC 3.1.26.4]
- ENT_10560: Ribonuclease HII [K03470; EC 3.1.26.4]
- ENT_06990: ribonuclease HIII [K03471; EC 3.1.26.4]
- ENT_22130: DNA polymerase I [K02335; EC 2.7.7.7]
- ENT_23990: DNA ligase, NAD-dependent [K01972; EC 6.5.1.2]
